De Novo Triacylglycerol Biosynthesis TG(16:0/20:3(8Z,11Z,14Z)/18:3(9Z,12Z,15Z)) (SMP0159275, PW160944)

Organism: Bos taurus
Category: Metabolite Pathway / Metabolic
Propagated by homology from SMP0032794

Description
A triglyceride (TG, triacylglycerol, TAG, or triacylglyceride) is an ester derived from glycerol and three fatty acids. Triglycerides are the main constituents of body fat in humans and other animals, as well as vegetable fat. They are also present in the blood to enable the bidirectional transference of adipose fat and blood glucose from the liver, and are a major component of human skin oils. (Wikipedia) De novo biosynthesis of triglycerides is also known as the phosphatidic acid pathway, and it is mainly associated with the liver and adipose tissue. All membrane-localized enzymes are coloured dark green in the image. First, dihydroxyacetone phosphate (or glycerone phosphate) from glycolysis is used by the cytosolic enzyme glycerol-3-phosphate dehydrogenase [NAD(+)] to synthesize sn-glycerol 3-phosphate. Second, the mitochondrial outer membrane enzyme glycerol-3-phosphate acyltransferase esterifies an acyl-group to the sn-1 position of sn-glycerol 3-phosphate to form 1-acyl-sn-glycerol 3-phosphate (lysophosphatidic acid or LPA). The next three steps are localized to the endoplasmic reticulum membrane. The enzyme 1-acyl-sn-glycerol-3-phosphate acyltransferase converts LPA into phosphatidic acid (1,2-diacyl-sn-glycerol 3-phosphate) by esterifying an acyl-group to the sn-2 position of the glycerol backbone. Next, magnesium-dependent phosphatidate phosphatase catalyzes the conversion of phosphatidic acid into diacylglycerol. Last, the enzyme diacylglycerol O-acyltransferase synthesizes triacylglycerol from diacylglycerol and a fatty acyl-CoA.

Proteins
Glycerol-3-phosphate dehydrogenase [NAD(+)], cytoplasmic (GPD1, Q5EA88)

Metabolites
Coenzyme A; DG(16:0/20:3(8Z,11Z,14Z)/0:0); Dihomo-γ-Linolenoyl-CoA; Dihydroxyacetone phosphate; Glycerol 3-phosphate; Hydrogen Ion; LysoPA(16:0/0:0); NAD; NADH; PA(16:0/20:3(8Z,11Z,14Z)); Phosphate; TG(16:0/20:3(8Z,11Z,14Z)/18:3(9Z,12Z,15Z)); Water; α-Linolenoyl-CoA

Reactions among these elements
1. Dihydroxyacetone phosphate + NADH => Glycerol 3-phosphate + NAD; catalyst: Glycerol-3-phosphate dehydrogenase [NAD(+)], cytoplasmic (GPD1)
2. LysoPA(16:0/0:0) + Dihomo-γ-Linolenoyl-CoA => Coenzyme A + PA(16:0/20:3(8Z,11Z,14Z)); catalyst: 1-Acyl-sn-glycerol-3-phosphate acyltransferase (AGPAT1)
3. PA(16:0/20:3(8Z,11Z,14Z)) + Water => DG(16:0/20:3(8Z,11Z,14Z)/0:0) + Phosphate; catalyst: Phosphatidate phosphatase
4. DG(16:0/20:3(8Z,11Z,14Z)/0:0) + α-Linolenoyl-CoA => TG(16:0/20:3(8Z,11Z,14Z)/18:3(9Z,12Z,15Z)) + Coenzyme A; catalyst: Diacylglycerol O-acyltransferase

References
PMID 16305752, PMID 16276094, PMID 11860120, PMID 19393038, PMID 11827942, PMID 12077321